# Ribosome - Caulobacter vibrioides CB15
KEGG pathway ccr03010
Organism: Caulobacter vibrioides CB15 (Prokaryotes > Bacteria > Alphaproteobacteria > Caulobacter)
The steps and any description are KEGG's general ones. This genome's genes are matched to them by orthology.
Class: Genetic Information Processing > Translation

Genes:
  CC_3587: ribosomal protein S1 [K02945]
  CC_1923: ribosomal protein S2 [K02967]
  CC_1254: ribosomal protein S3 [K02982]
  CC_2511: ribosomal protein S4 [K02986]
  CC_1265: ribosomal protein S5 [K02988]
  CC_1669: ribosomal protein S6 [K02990]
  CC_3201: ribosomal protein S7 [K02992]
  CC_1262: ribosomal protein S8 [K02994]
  CC_1377: ribosomal protein S9 [K02996]
  CC_1247: ribosomal protein S10 [K02946]
  CC_1271: ribosomal protein S11 [K02948]
  CC_3202: ribosomal protein S12 [K02950]
  CC_1270: ribosomal protein S13 [K02952]
  CC_1261: ribosomal protein S14 [K02954]
  CC_0035: ribosomal protein S15 [K02956]
  CC_3652: ribosomal protein S16 [K02959]
  CC_1257: ribosomal protein S17 [K02961]
  CC_1668: ribosomal protein S18 [K02963]
  CC_1252: ribosomal protein S19 [K02965]
  CC_0007: ribosomal protein S20 [K02968]
  CC_3297: ribosomal protein S21 [K02970]
  CC_0640: ribosomal protein L1 [K02863]
  CC_1251: ribosomal protein L2 [K02886]
  CC_1248: ribosomal protein L3 [K02906]
  CC_1249: ribosomal protein L4 [K02926]
  CC_1260: ribosomal protein L5 [K02931]
  CC_1263: ribosomal protein L6 [K02933]
  CC_0497: ribosomal protein L7/L12 [K02935]
  CC_1667: ribosomal protein L9 [K02939]
  CC_0496: ribosomal protein L10 [K02864]
  CC_0641: ribosomal protein L11 [K02867]
  CC_1376: ribosomal protein L13 [K02871]
  CC_1258: ribosomal protein L14 [K02874]
  CC_1267: ribosomal protein L15 [K02876]
  CC_1255: ribosomal protein L16 [K02878]
  CC_1273: ribosomal protein L17 [K02879]
  CC_1264: ribosomal protein L18 [K02881]
  CC_0197: ribosomal protein L19 [K02884]
  CC_1045: ribosomal protein L20 [K02887]
  CC_0319: ribosomal protein L21 [K02888]
  CC_1253: ribosomal protein L22 [K02890]
  CC_1250: ribosomal protein L23 [K02892]
  CC_1259: ribosomal protein L24 [K02895]
  CC_0485: ribosomal 5S rRNA E-loop binding protein Ctc/L25/TL5 [K02897]
  CC_0318: ribosomal protein L27 [K02899]
  CC_0661: ribosomal protein L28 [K02902]
  CC_1256: ribosomal protein L29 [K02904]
  CC_1266: ribosomal protein L30 [K02907]
  CC_3275: ribosomal protein L31 [K02909]
  CC_1721: ribosomal protein L32 [K02911]
  CC_2459: ribosomal protein L33 [K02913]
  CC_0769: ribosomal protein L34 [K02914]
  CC_1046: ribosomal protein L35 [K02916]
  CC_3321: ribosomal protein L36 [K02919]
  CC_r03: 16S ribosomal RNA [K01977]
  CC_r06: 16S ribosomal RNA [K01977]
  CC_r02: 23S ribosomal RNA [K01980]
  CC_r05: 23S ribosomal RNA [K01980]
  CC_r01: 5S ribosomal RNA [K01985]
  CC_r04: 5S ribosomal RNA [K01985]
